Amino sugar and nucleotide sugar metabolism in Levilactobacillus brevis
Subsystem of Lactobacillus brevis strain 100D8 (Tjmoutinho/Lactobacillus), a genome-scale metabolic model of Levilactobacillus brevis. It holds 14 reactions and 15 genes.
The model file names no subsystems; reactions are grouped by the subsystem or pathway that their identifiers have in BiGG, VMH, KEGG or MetaCyc, so a group may be only a fragment of its pathway.

1. CDP-3,6-dideoxy-D-glucose 2-epimerase (rxn02975_c), EC 5.1.3.10
   CDPparatose <=> CDPtyvelose  (cytosol)
   Genes: 1580__SBML_DOTySBML_DOT__peg_._76

2. N-Acetyl-D-glucosamine 1-phosphate 1,6-phosphomutase (rxn01505_c), EC 5.4.2.3
   N-Acetyl-D-glucosamine 6-phosphate <=> N-Acetyl-D-glucosamine1-phosphate  (cytosol)
   Genes: 1580__SBML_DOTySBML_DOT__peg_._582 or 1580__SBML_DOTySBML_DOT__peg_._95

3. UTP:N-acetyl-alpha-D-glucosamine-1-phosphate uridylyltransferase (rxn00293_c), EC 2.7.7.23
   UTP + N-Acetyl-D-glucosamine1-phosphate <=> PPi + UDP-N-acetylglucosamine  (cytosol)
   Genes: 1580__SBML_DOTySBML_DOT__peg_._1324 and 1580__SBML_DOTySBML_DOT__peg_._1324

4. UDP-N-acetyl-D-glucosamine 2-epimerase (rxn00292_c), EC 3.2.1.183, 5.1.3.14
   H2O + UDP-N-acetylglucosamine => UDP + N-Acetyl-D-mannosamine  (cytosol)
   Genes: 1580__SBML_DOTySBML_DOT__peg_._76

5. UDP-N-acetyl-D-glucosamine 4-epimerase (rxn00295_c), EC 5.1.3.2, 5.1.3.7
   UDP-N-acetylglucosamine <=> UDP-N-acetyl-D-galactosamine  (cytosol)
   Genes: 1580__SBML_DOTySBML_DOT__peg_._2368 or 1580__SBML_DOTySBML_DOT__peg_._407

6. UDP-N-acetyl-D-glucosamine 2-epimerase (rxn00297_c), EC 5.1.3.14
   UDP-N-acetylglucosamine <=> UDP-N-acetyl-D-mannosamine  (cytosol)
   Genes: 1580__SBML_DOTySBML_DOT__peg_._76

7. Phosphoenolpyruvate:UDP-N-acetyl-D-glucosamine 1-carboxyvinyl-transferase (rxn00461_c), EC 2.5.1.7
   UDP-N-acetylglucosamine + Phosphoenolpyruvate <=> Phosphate + UDP-N-acetylglucosamine enolpyruvate  (cytosol)
   Genes: 1580__SBML_DOTySBML_DOT__peg_._1342 or 1580__SBML_DOTySBML_DOT__peg_._1626

8. UDP-N-acetylmuramate:NADP+ oxidoreductase (rxn02285_c), EC 1.1.1.158, 1.3.1.98
   NADP + UDP-MurNAc <=> NADPH + H+ + UDP-N-acetylglucosamine enolpyruvate  (cytosol)
   Genes: 1580__SBML_DOTySBML_DOT__peg_._1526 or 1580__SBML_DOTySBML_DOT__peg_._2381

9. N-Acetyl-D-glucosamine-6-phosphate amidohydrolase (rxn01484_c), EC 3.5.1.25
   H2O + N-Acetyl-D-glucosamine 6-phosphate <=> Acetate + D-Glucosamine phosphate  (cytosol)
   Genes: 1580__SBML_DOTySBML_DOT__peg_._1389

10. D-glucosamine-6-phosphate aminohydrolase (ketol isomerizing) (rxn00552_c), EC 3.5.99.6
   H2O + D-Glucosamine phosphate => NH3 + D-fructose-6-phosphate  (cytosol)
   Genes: 1580__SBML_DOTySBML_DOT__peg_._1534

11. D-Glucosamine 1-phosphate 1,6-phosphomutase (rxn01485_c), EC 5.4.2.10
   D-Glucosamine1-phosphate <=> D-Glucosamine phosphate  (cytosol)
   Genes: 1580__SBML_DOTySBML_DOT__peg_._1531

12. UDP-glucose 4,6-hydro-lyase (UDP-4-dehydro-6-deoxy-D-glucose-forming) (rxn00215_c), EC 4.2.1.76
   UDP-glucose <=> H2O + UDP-4-oxo-6-deoxy-D-glucose  (cytosol)
   Genes: 1580__SBML_DOTySBML_DOT__peg_._986

13. Acetyl-CoA:D-glucosamine-1-phosphate N-acetyltransferase (rxn03638_c), EC 2.3.1.157
   Acetyl-CoA + D-Glucosamine1-phosphate => CoA + H+ + N-Acetyl-D-glucosamine1-phosphate  (cytosol)
   Genes: 1580__SBML_DOTySBML_DOT__peg_._1324 and 1580__SBML_DOTySBML_DOT__peg_._1324

14. ATP:D-galacturonate 1-phosphotransferase (rxn01455_c), EC 2.7.1.44
   ATP + D-Galacturonate <=> ADP + H+ + D-Galacturonate 1-phosphate  (cytosol)
   Genes: 1580__SBML_DOTySBML_DOT__peg_._1802

Genes: 1580__SBML_DOTySBML_DOT__peg_._76, 1580__SBML_DOTySBML_DOT__peg_._2368, 1580__SBML_DOTySBML_DOT__peg_._407, 1580__SBML_DOTySBML_DOT__peg_._582, 1580__SBML_DOTySBML_DOT__peg_._95, 1580__SBML_DOTySBML_DOT__peg_._1389, 1580__SBML_DOTySBML_DOT__peg_._1534, 1580__SBML_DOTySBML_DOT__peg_._986, 1580__SBML_DOTySBML_DOT__peg_._1526, 1580__SBML_DOTySBML_DOT__peg_._2381, 1580__SBML_DOTySBML_DOT__peg_._1342, 1580__SBML_DOTySBML_DOT__peg_._1626, 1580__SBML_DOTySBML_DOT__peg_._1324, 1580__SBML_DOTySBML_DOT__peg_._1802, 1580__SBML_DOTySBML_DOT__peg_._1531